# Cardiolipin Biosynthesis CL(i-12:0/18:2(9Z,11Z)/i-22:0/i-18:0) (SMP0049422, PW050330)

Organism: Homo sapiens
Category: Disease

## Summary
Cardiolipin (CL) is an important component of the inner mitochondrial membrane where it constitutes about 20% of the total lipid composition. It is essential for the optimal function of numerous enzymes that are involved in mitochondrial energy metabolism. (Wikipedia) Cardiolipin biosynthesis occurs mainly in the mitochondria, but there also exists an alternative synthesis route for CDP-diacylglycerol that takes place in the endoplasmic reticulum. This second route may supplement this pathway. All membrane-localized enzymes are coloured dark green in the image. First, dihydroxyacetone phosphate (or glycerone phosphate) from glycolysis is used by the cytosolic enzyme glycerol-3-phosphate dehydrogenase [NAD(+)] to synthesize sn-glycerol 3-phosphate. Second, the mitochondrial outer membrane enzyme glycerol-3-phosphate acyltransferase esterifies an acyl-group to the sn-1 position of sn-glycerol 3-phosphate to form 1-acyl-sn-glycerol 3-phosphate (lysophosphatidic acid or LPA). Third, the enzyme 1-acyl-sn-glycerol-3-phosphate acyltransferase converts LPA into phosphatidic acid (PA or 1,2-diacyl-sn-glycerol 3-phosphate) by esterifying an acyl-group to the sn-2 position of the glycerol backbone. PA is then transferred to the inner mitochondrial membrane to continue cardiolipin synthesis. Fourth, magnesium-dependent phosphatidate cytidylyltransferase catalyzes the conversion of PA into CDP-diacylglycerol. Fifth, CDP-diacylglycerol--glycerol-3-phosphate 3-phosphatidyltransferase synthesizes phosphatidylglycerophosphate (PGP). Sixth, phosphatidylglycerophosphatase and protein-tyrosine phosphatase dephosphorylates PGP to form phosphatidylglycerol (PG). Last, cardiolipin synthase catalyzes the synthesis of cardiolipin by transferring a phosphatidyl group from a second CDP-diacylglycerol to PG. It requires a divalent metal cation cofactor. Newly synthesized cardiolipins undergo remodeling, a process carried out by the enzyme tafazzin. A mutated tafazzin gene disrupts this post-synthetic remodeling and causes Barth syndrome (BTHS), an X-linked human disease (PMID: 16973164). BTHS patients seem to lack acyl specificity and consequently, many potential cardiolipin species can exist (PMID: 16226238).

## Steps
1. NADH + Dihydroxyacetone phosphate + Hydrogen Ion => NAD + Glycerol 3-phosphate; catalysed by Glycerol-3-phosphate dehydrogenase [NAD(+)], cytoplasmic (GPD1)
2. Isododecanoyl-CoA + Glycerol 3-phosphate => Coenzyme A + LPA(i-12:0/0:0); catalysed by Glycerol-3-phosphate acyltransferase 1, mitochondrial (GPAM)
3. LPA(i-12:0/0:0) + (9Z,11Z)-Octadecadienoyl-CoA => Coenzyme A + PA(i-12:0/18:2(9Z,11Z)); catalysed by 1-acyl-sn-glycerol-3-phosphate acyltransferase epsilon (AGPAT5)
4. Cytidine triphosphate + PA(i-12:0/18:2(9Z,11Z)) => CDP-DG(i-12:0/18:2(9Z,11Z)) + Pyrophosphate; catalysed by Phosphatidate cytidylyltransferase 2 (CDS2); EC 2.7.7.41
5. CDP-DG(i-12:0/18:2(9Z,11Z)) + Glycerol 3-phosphate => Cytidine monophosphate + PGP(i-12:0/18:2(9Z,11Z)); catalysed by CDP-diacylglycerol--glycerol-3-phosphate 3-phosphatidyltransferase, mitochondrial (PGS1); EC 2.7.8.5
6. PGP(i-12:0/18:2(9Z,11Z)) + Water => PG(i-12:0/18:2(9Z,11Z)) + Phosphate; catalysed by Phosphatidylglycerophosphatase and protein-tyrosine phosphatase 1 (PTPMT1)
7. CDP-DG(i-22:0/i-18:0) + PG(i-12:0/18:2(9Z,11Z)) => Cytidine monophosphate + CL(i-12:0/18:2(9Z,11Z)/i-22:0/i-18:0); catalysed by Cardiolipin synthase (CRLS1)

## Linked pathways
Glycolysis via Dihydroxyacetone phosphate

## Proteins
Phosphatidate cytidylyltransferase 2 (CDS2, O95674); Cardiolipin synthase (CRLS1, Q9UJA2); CDP-diacylglycerol--glycerol-3-phosphate 3-phosphatidyltransferase, mitochondrial (PGS1, Q32NB8); Glycerol-3-phosphate acyltransferase 1, mitochondrial (GPAM, Q9HCL2); Glycerol-3-phosphate dehydrogenase [NAD(+)], cytoplasmic (GPD1, P21695); Phosphatidylglycerophosphatase and protein-tyrosine phosphatase 1 (PTPMT1, Q8WUK0); 1-acyl-sn-glycerol-3-phosphate acyltransferase epsilon (AGPAT5, Q9NUQ2)

## Metabolites
(9Z,11Z)-Octadecadienoyl-CoA; CDP-DG(i-12:0/18:2(9Z,11Z)); CDP-DG(i-22:0/i-18:0); CL(i-12:0/18:2(9Z,11Z)/i-22:0/i-18:0); Coenzyme A; Cytidine monophosphate; Cytidine triphosphate; Dihydroxyacetone phosphate; Glycerol 3-phosphate; Hydrogen Ion; Isododecanoyl-CoA; LPA(i-12:0/0:0); NAD; NADH; PA(i-12:0/18:2(9Z,11Z)); PG(i-12:0/18:2(9Z,11Z)); PGP(i-12:0/18:2(9Z,11Z)); Phosphate; Pyrophosphate; Water

## References
PMID 16678169, PMID 21173190, PMID 22409430, PMID 18238778, PMID 16460752, PMID 24549054, PMID 7772607, PMID 14702039, PMID 17974005